One subsystem of cleanWorkspace (franciscozorrilla/Chalmers-iGEM2018), a genome-scale metabolic model of an organism or community that the file does not name: 80 reactions and 69 genes.

1. (2E, 6E)-Farnesyl Diphosphate Synthase, EC 2.5.1.10
   PPi + trans,trans,cis-geranyl-geranyl-pp <=> dimethylallyl-PP + farnesyl-PP  (system)
   Genes: GGPS1 or FDPS

2. HMR_7254, EC 2.5.1.87
   isopentenyl-pPP + 17.6 trans,trans,cis-geranyl-geranyl-pp => 0.1 dehydrodolichol-diphosphate + 17.6 PPi  (system)
   Genes: DHDDS

3. HMR 7255
   dehydrodolichol-diphosphate => dolichyl-diphosphate  (system)

4. Dolichyl-Diphosphate Phosphohydrolase, EC 3.6.1.43
   dolichyl-diphosphate + H2O => dolichyl-phosphate + phosphate  (system)
   Genes: DOLPP1

5. HMR_7261, EC 2.4.1.256
   dolichyl-phosphate + H2O => dolichol + phosphate  (system)
   Genes: ALG10

6. HMR_7263, EC 2.7.1.108
   CTP + dolichol => CDP + dolichyl-phosphate  (system)
   Genes: DOLK

7. HMR_7264, EC 2.7.8.15
   dolichyl-phosphate + UDP-N-acetylglucosamine => N-acetyl-D-glucosaminyldiphosphodolichol + UMP  (system)
   Genes: DPAGT1

8. HMR_7265, EC 2.4.1.141
   N-acetyl-D-glucosaminyldiphosphodolichol + UDP-N-acetylglucosamine => N,N-chitobiosyldiphosphodolichol + UDP  (system)
   Genes: ALG13 or ALG14

9. HMR_7266, EC 2.4.1.142
   GDP-mannose + N,N-chitobiosyldiphosphodolichol => beta-D-mannosyldiacetylchitobiosyldiphosphodolichol + GDP  (system)
   Genes: ALG1

10. HMR_7267, EC 2.4.1.132
   beta-D-mannosyldiacetylchitobiosyldiphosphodolichol + GDP-mannose => alpha-D-mannosyl-beta-D-mannosyl-diacetylchitobiosyldiphosphodolichol + GDP  (system)
   Genes: ALG2

11. HMR_7268, EC 2.4.1.257
   alpha-D-mannosyl-beta-D-mannosyl-diacetylchitobiosyldiphosphodolichol + GDP-mannose => G00005 + GDP  (system)
   Genes: ALG2

12. HMR_7269, EC 2.4.1.131
   G00005 + GDP-mannose => G10526 + GDP  (system)
   Genes: ALG11

13. HMR_7270, EC 2.4.1.131
   G10526 + GDP-mannose => G00006 + GDP  (system)
   Genes: ALG11

14. HMR_7274, EC 2.4.1.258
   dolichyl-phosphate-D-mannose + G00006 => dolichyl-phosphate + G10595  (system)
   Genes: ALG3

15. HMR_7271, EC 2.4.1.83
   dolichyl-phosphate + GDP-mannose => dolichyl-phosphate-D-mannose + GDP  (system)
   Genes: DPM1 or DPM2 or DPM3

16. HMR_7275, EC 2.4.1.259
   dolichyl-phosphate-D-mannose + G10595 => dolichyl-phosphate + G10596  (system)
   Genes: ALG9

17. UDPglucose:Dolichyl-Phosphate Beta-D-Glucosyltransferase, EC 2.4.1.117
   dolichyl-phosphate + UDP-glucose => dolichyl-D-glucosyl-phosphate + UDP  (system)
   Genes: ALG5

18. HMR_7279, EC 2.4.1.267
   dolichyl-D-glucosyl-phosphate + G00007 => dolichyl-phosphate + G10598  (system)
   Genes: ALG6

19. HMR_7280, EC 2.4.1.265
   dolichyl-D-glucosyl-phosphate + G10598 => dolichyl-phosphate + G10599  (system)
   Genes: ALG8

20. HMR_7281, EC 2.4.1.256
   dolichyl-D-glucosyl-phosphate + G10599 => (Glc)3 (GlcNAc)2 (Man)9 (PP-Dol)1 + dolichyl-phosphate  (system)
   Genes: ALG10 or ALG10B

21. HMR_7285, EC 2.4.99.18
   (Glc)3 (GlcNAc)2 (Man)9 (PP-Dol)1 + [protein]-L-asparagine => (alpha-D-Glucosyl)3-(alpha-D-mannosyl)8-beta-D-mannosyl-diacetylchitobiosyl-L-asparagine (protein) + dolichyl-diphosphate  (system)
   Genes: TUSC3 or RPN2 or DAD1 or STT3A or STT3B or RPN1 or DDOST

22. HMR_7286, EC 3.2.1.106
   (alpha-D-Glucosyl)3-(alpha-D-mannosyl)8-beta-D-mannosyl-diacetylchitobiosyl-L-asparagine (protein) + H2O => (alpha-D-Glucosyl)2-(alpha-D-mannosyl)8-beta-D-mannosyl-diacetylchitobiosyl-L-asparagine (protein) + glucose  (system)
   Genes: MOGS

23. HMR_7287, EC 3.2.1.84
   (alpha-D-Glucosyl)2-(alpha-D-mannosyl)8-beta-D-mannosyl-diacetylchitobiosyl-L-asparagine (protein) + H2O => (alpha-D-Glucosyl)-(alpha-D-mannosyl)8-beta-D-mannosyl-diacetylchitobiosyl-L-asparagine (protein) + glucose  (system)
   Genes: GANAB

24. HMR_7288
   (alpha-D-Glucosyl)-(alpha-D-mannosyl)8-beta-D-mannosyl-diacetylchitobiosyl-L-asparagine (protein) + H2O => glucosyl-(alpha-D-mannosyl)7-beta-D-mannosyl-diacetylchitobiosyl-L-asparagine, isoform C (protein) + mannose  (system)

25. HMR_7291, EC 3.2.1.113
   glucosyl-(alpha-D-mannosyl)7-beta-D-mannosyl-diacetylchitobiosyl-L-asparagine, isoform C (protein) + H2O => glucosyl-(alpha-D-mannosyl)6-beta-D-mannosyl-diacetylchitobiosyl-L-asparagine (protein) + mannose  (system)
   Genes: MAN1A1 or MAN1C1 or MAN1B1 or MAN1A2

26. HMR_7306
   glucosyl-(alpha-D-mannosyl)6-beta-D-mannosyl-diacetylchitobiosyl-L-asparagine (protein) + 2 H2O => (alpha-D-mannosyl)5-beta-D-mannosyl-diacetylchitobiosyl-L-asparagine (protein) (B1) + glucose + mannose  (system)

27. HMR_7321, EC 3.2.1.113
   (alpha-D-mannosyl)5-beta-D-mannosyl-diacetylchitobiosyl-L-asparagine (protein) (B1) + H2O => (alpha-D-mannosyl)4-beta-D-mannosyl-diacetylchitobiosyl-L-asparagine (protein) + mannose  (system)
   Genes: MAN1A1 or MAN1C1 or MAN1B1 or MAN1A2

28. HMR_7323, EC 2.4.1.101
   (alpha-D-mannosyl)4-beta-D-mannosyl-diacetylchitobiosyl-L-asparagine (protein) + UDP-N-acetylglucosamine => nm4masn + UDP  (system)
   Genes: MGAT1

29. HMR_7324, EC 3.2.1.114
   2 H2O + nm4masn => 2 mannose + nm2masn  (system)
   Genes: MAN2A1 or MAN2A2

30. HMR_7325, EC 2.4.1.143
   nm2masn + UDP-N-acetylglucosamine => n2m2masn + UDP  (system)
   Genes: MGAT2

31. HMR_7326, EC 2.4.1.144
   n2m2masn + UDP-N-acetylglucosamine => n2m2nmasn + UDP  (system)
   Genes: MGAT3

32. HMR_7585, EC 3.5.1.26
   H2O + n2m2nmasn => [protein]-L-asparagine + n2m2nm  (system)
   Genes: AGA

33. HMR_7586
   H2O + n2m2nm => n2m2nmn + N-acetylglucosamine  (system)
   Genes: ENGASE

34. HMR_7587, EC 3.2.1.52
   3 H2O + n2m2nmn => (alpha-D-mannosyl)2-beta-D-mannosyl-N-acetylglucosamine + 3 N-acetylglucosamine  (system)
   Genes: HEXB or HEXDC or HEXA

35. HMR_7428, EC 3.2.1.24
   (alpha-D-mannosyl)2-beta-D-mannosyl-N-acetylglucosamine + 2 H2O => beta-1,4-mannose-N-acetylglucosamine + 2 mannose  (system)
   Genes: MAN2B2 or MAN2B1 or MAN2C1

36. HMR_7429, EC 3.2.1.25
   beta-1,4-mannose-N-acetylglucosamine + H2O => mannose + N-acetylglucosamine  (system)
   Genes: MANBA

37. HMR_7327, EC 2.4.1.145
   n2m2masn + UDP-N-acetylglucosamine => G00020 + UDP  (system)
   Genes: MGAT4A or MGAT4B or MGAT4C

38. HMR 7328, EC 2.4.1.155
   G00020 + UDP-N-acetylglucosamine => G00021 + UDP  (system)
   Genes: MGAT5

39. Alpha-1, 6-Mannosyl-Glycoprotein 4-Beta-N-Acetylglucosaminyltransferase, EC 2.4.1.201
   G00021 + UDP-N-acetylglucosamine => G00022 + UDP  (system)
   Genes: MGAT4C

40. HMR_7332, EC 2.4.1.68
   GDP-L-fucose + n2m2masn => fn2m2masn + GDP  (system)
   Genes: FUT8

41. HMR_7333, EC 2.4.1.38
   fn2m2masn + 2 UDP-galactose => l2fn2m2masn + 2 UDP  (system)
   Genes: B4GALT1 or B4GALT2 or B4GALT5 or B4GALT3

42. HMR_7334, EC 2.4.99.1
   2 CMP-N-acetylneuraminate + l2fn2m2masn => 2 CMP + PA6  (system)
   Genes: ST6GAL1 or ST6GAL2

43. HMR_7580, EC 3.2.1.51
   H2O + PA6 => 6-deoxy-L-galactose + de-Fuc form of PA6  (system)
   Genes: FUCA2 or FUCA1

44. HMR_7574, EC 3.5.1.26
   de-Fuc form of PA6 + H2O => [protein]-L-asparagine + de-Fuc form of PA6 (wo peptide linkage)  (system)
   Genes: AGA

45. HMR_7575, EC 3.2.1.96
   de-Fuc form of PA6 (wo peptide linkage) + H2O => de-Fuc, GlcNAc removed PA6 (wo peptide linkage) + N-acetylglucosamine  (system)
   Genes: ENGASE

46. HMR_7576, EC 3.4.16.5, 3.2.1.18, 3.2.1.23
   de-Fuc, GlcNAc removed PA6 (wo peptide linkage) + 2 H2O => l2n2m2mn + 2 N-acetylneuraminate  (system)
   Genes: CTSA or NEU2 or NEU3 or GLB1 or NEU4 or NEU1 or NEU1

47. HMR_7577, EC 3.1.6.4, 3.2.1.18, 3.2.1.23, 3.4.16.5
   2 H2O + l2n2m2mn => 2 galactose + n2m2mn  (system)
   Genes: CTSA or GALNS or GLB1 or NEU1

48. HMR_7578, EC 3.2.1.52
   2 H2O + n2m2mn => (alpha-D-mannosyl)2-beta-D-mannosyl-N-acetylglucosamine + 2 N-acetylglucosamine  (system)
   Genes: HEXB or HEXDC or HEXA

49. HMR_8693, EC 2.4.1.145
   n2m2masn + UDP-N-acetylglucosamine => n3m2masn + UDP  (system)
   Genes: MGAT4A or MGAT4B or MGAT4C

50. HMR_8694, EC 2.4.1.155
   n3m2masn + UDP-N-acetylglucosamine => n4m2masn + UDP  (system)
   Genes: MGAT5

51. HMR_8695
   n4m2masn + UDP-N-acetylglucosamine => n5m2masn + UDP  (system)

52. HMR_7304
   glucosyl-(alpha-D-mannosyl)7-beta-D-mannosyl-diacetylchitobiosyl-L-asparagine, isoform C (protein) + 2 H2O => (alpha-D-mannosyl)6-beta-D-mannosyl-diacetylchitobiosyl-L-asparagine (protein) (C) + glucose + mannose  (system)

53. HMR_7319, EC 3.2.1.113
   (alpha-D-mannosyl)6-beta-D-mannosyl-diacetylchitobiosyl-L-asparagine (protein) (C) + H2O => (alpha-D-mannosyl)5-beta-D-mannosyl-diacetylchitobiosyl-L-asparagine (protein) (C) + mannose  (system)
   Genes: MAN1A1 or MAN1C1 or MAN1B1 or MAN1A2

54. HMR_7320, EC 3.2.1.113
   (alpha-D-mannosyl)5-beta-D-mannosyl-diacetylchitobiosyl-L-asparagine (protein) (C) + H2O => (alpha-D-mannosyl)4-beta-D-mannosyl-diacetylchitobiosyl-L-asparagine (protein) + mannose  (system)
   Genes: MAN1A1 or MAN1C1 or MAN1B1 or MAN1A2

55. HMR_7289, EC 3.2.1.113
   (alpha-D-Glucosyl)-(alpha-D-mannosyl)8-beta-D-mannosyl-diacetylchitobiosyl-L-asparagine (protein) + H2O => glucosyl-(alpha-D-mannosyl)7-beta-D-mannosyl-diacetylchitobiosyl-L-asparagine, isoform B (protein) + mannose  (system)
   Genes: MAN1A1 or MAN1C1 or MAN1B1 or MAN1A2

56. HMR_7292
   glucosyl-(alpha-D-mannosyl)7-beta-D-mannosyl-diacetylchitobiosyl-L-asparagine, isoform B (protein) + H2O => glucosyl-(alpha-D-mannosyl)6-beta-D-mannosyl-diacetylchitobiosyl-L-asparagine (protein) + mannose  (system)

57. HMR_7305
   glucosyl-(alpha-D-mannosyl)7-beta-D-mannosyl-diacetylchitobiosyl-L-asparagine, isoform B (protein) + 2 H2O => (alpha-D-mannosyl)6-beta-D-mannosyl-diacetylchitobiosyl-L-asparagine (protein) (B2) + glucose + mannose  (system)

58. HMR_7317, EC 3.2.1.113
   (alpha-D-mannosyl)6-beta-D-mannosyl-diacetylchitobiosyl-L-asparagine (protein) (B2) + H2O => (alpha-D-mannosyl)5-beta-D-mannosyl-diacetylchitobiosyl-L-asparagine (protein) (B1) + mannose  (system)
   Genes: MAN1A1 or MAN1C1 or MAN1B1 or MAN1A2

59. HMR_7318, EC 3.2.1.113
   (alpha-D-mannosyl)6-beta-D-mannosyl-diacetylchitobiosyl-L-asparagine (protein) (B2) + H2O => (alpha-D-mannosyl)5-beta-D-mannosyl-diacetylchitobiosyl-L-asparagine (protein) (B2) + mannose  (system)
   Genes: MAN1A1 or MAN1C1 or MAN1B1 or MAN1A2

60. HMR_7322, EC 3.2.1.113
   (alpha-D-mannosyl)5-beta-D-mannosyl-diacetylchitobiosyl-L-asparagine (protein) (B2) + H2O => (alpha-D-mannosyl)4-beta-D-mannosyl-diacetylchitobiosyl-L-asparagine (protein) + mannose  (system)
   Genes: MAN1A1 or MAN1C1 or MAN1B1 or MAN1A2

61. HMR_7290
   (alpha-D-Glucosyl)-(alpha-D-mannosyl)8-beta-D-mannosyl-diacetylchitobiosyl-L-asparagine (protein) + H2O => (alpha-D-mannosyl)8-beta-D-mannosyl-diacetylchitobiosyl-L-asparagine (protein) + glucose  (system)

62. HMR_7293, EC 3.2.1.113
   (alpha-D-mannosyl)8-beta-D-mannosyl-diacetylchitobiosyl-L-asparagine (protein) + H2O => (alpha-D-mannosyl)7-beta-D-mannosyl-diacetylchitobiosyl-L-asparagine, isoform B (protein) + mannose  (system)
   Genes: MAN1A1 or MAN1C1 or MAN1B1 or MAN1A2

63. HMR_7311, EC 3.2.1.113
   (alpha-D-mannosyl)7-beta-D-mannosyl-diacetylchitobiosyl-L-asparagine, isoform B (protein) + H2O => (alpha-D-mannosyl)6-beta-D-mannosyl-diacetylchitobiosyl-L-asparagine (protein) (B1) + mannose  (system)
   Genes: MAN1A1 or MAN1C1 or MAN1B1 or MAN1A2

64. HMR_7316, EC 3.2.1.113
   (alpha-D-mannosyl)6-beta-D-mannosyl-diacetylchitobiosyl-L-asparagine (protein) (B1) + H2O => (alpha-D-mannosyl)5-beta-D-mannosyl-diacetylchitobiosyl-L-asparagine (protein) (B1) + mannose  (system)
   Genes: MAN1A1 or MAN1C1 or MAN1B1 or MAN1A2

65. HMR_7312, EC 3.2.1.113
   (alpha-D-mannosyl)7-beta-D-mannosyl-diacetylchitobiosyl-L-asparagine, isoform B (protein) + H2O => (alpha-D-mannosyl)6-beta-D-mannosyl-diacetylchitobiosyl-L-asparagine (protein) (B2) + mannose  (system)
   Genes: MAN1A1 or MAN1C1 or MAN1B1 or MAN1A2

66. HMR_7308, EC 3.2.1.113
   (alpha-D-mannosyl)8-beta-D-mannosyl-diacetylchitobiosyl-L-asparagine (protein) + H2O => (alpha-D-mannosyl)7-beta-D-mannosyl-diacetylchitobiosyl-L-asparagine, isoform A (protein) + mannose  (system)
   Genes: MAN1A1 or MAN1C1 or MAN1B1 or MAN1A2

67. HMR_7310, EC 3.2.1.113
   (alpha-D-mannosyl)7-beta-D-mannosyl-diacetylchitobiosyl-L-asparagine, isoform A (protein) + H2O => (alpha-D-mannosyl)6-beta-D-mannosyl-diacetylchitobiosyl-L-asparagine (protein) (A) + mannose  (system)
   Genes: MAN1A1 or MAN1C1 or MAN1B1 or MAN1A2

68. HMR_7315, EC 3.2.1.113
   (alpha-D-mannosyl)6-beta-D-mannosyl-diacetylchitobiosyl-L-asparagine (protein) (A) + H2O => (alpha-D-mannosyl)5-beta-D-mannosyl-diacetylchitobiosyl-L-asparagine (protein) (C) + mannose  (system)
   Genes: MAN1A1 or MAN1C1 or MAN1B1 or MAN1A2

69. HMR_7313, EC 3.2.1.113
   (alpha-D-mannosyl)7-beta-D-mannosyl-diacetylchitobiosyl-L-asparagine, isoform A (protein) + H2O => (alpha-D-mannosyl)6-beta-D-mannosyl-diacetylchitobiosyl-L-asparagine (protein) (C) + mannose  (system)
   Genes: MAN1A1 or MAN1C1 or MAN1B1 or MAN1A2

70. HMR_7309, EC 3.2.1.113
   (alpha-D-mannosyl)8-beta-D-mannosyl-diacetylchitobiosyl-L-asparagine (protein) + H2O => (alpha-D-mannosyl)7-beta-D-mannosyl-diacetylchitobiosyl-L-asparagine, isoform C (protein) + mannose  (system)
   Genes: MAN1A1 or MAN1C1 or MAN1B1 or MAN1A2

71. HMR_7314, EC 3.2.1.113
   (alpha-D-mannosyl)7-beta-D-mannosyl-diacetylchitobiosyl-L-asparagine, isoform C (protein) + H2O => (alpha-D-mannosyl)6-beta-D-mannosyl-diacetylchitobiosyl-L-asparagine (protein) (C) + mannose  (system)
   Genes: MAN1A1 or MAN1C1 or MAN1B1 or MAN1A2

72. HMR_7303
   (alpha-D-Glucosyl)-(alpha-D-mannosyl)8-beta-D-mannosyl-diacetylchitobiosyl-L-asparagine (protein) + 2 H2O => (alpha-D-mannosyl)7-beta-D-mannosyl-diacetylchitobiosyl-L-asparagine, isoform A (protein) + glucose + mannose  (system)

73. HMR_7302
   (alpha-D-Glucosyl)2-(alpha-D-mannosyl)8-beta-D-mannosyl-diacetylchitobiosyl-L-asparagine (protein) + 3 H2O => (alpha-D-mannosyl)7-beta-D-mannosyl-diacetylchitobiosyl-L-asparagine, isoform A (protein) + 2 glucose + mannose  (system)

74. HMR_7301
   (alpha-D-Glucosyl)3-(alpha-D-mannosyl)8-beta-D-mannosyl-diacetylchitobiosyl-L-asparagine (protein) + 4 H2O => (alpha-D-mannosyl)7-beta-D-mannosyl-diacetylchitobiosyl-L-asparagine, isoform A (protein) + 3 glucose + mannose  (system)

75. HMR_8692
   dolichyl-D-glucosyl-phosphate + H2O => dolichyl-phosphate + glucose  (system)

76. HMR_7276, EC 2.4.1.260
   dolichyl-phosphate-D-mannose + G10596 => dolichyl-phosphate + G10597  (system)
   Genes: ALG12

77. HMR_7277, EC 2.4.1.261
   dolichyl-phosphate-D-mannose + G10597 => dolichyl-phosphate + G00007  (system)
   Genes: ALG9

78. HMR_7258
   dehydrodolichol-diphosphate + H2O => dehydrodolichol-phosphate + phosphate  (system)

79. HMR_7259
   dehydrodolichol-phosphate + H2O => dehydrodolichol + phosphate  (system)

80. HMR_7260
   dehydrodolichol + H+ + NADPH => dolichol + NADP+  (system)

Genes: GGPS1, FDPS, DHDDS, DOLPP1, ALG10, DOLK, DPAGT1, ALG13, ALG14, ALG1, ALG2, ALG11, DPM1, DPM2, DPM3, ALG3, ALG9, ALG12, ALG5, ALG6, ALG8, ALG10B, TUSC3, RPN2, DAD1, STT3A, STT3B, RPN1, DDOST, MOGS, GANAB, MAN1A1, MAN1C1, MAN1B1, MAN1A2, MGAT1, MAN2A1, MAN2A2, MGAT2, MGAT3, MGAT4A, MGAT4B, MGAT4C, MGAT5, FUT8, B4GALT1, B4GALT2, B4GALT5, B4GALT3, ST6GAL1, ST6GAL2, MAN2B2, MAN2B1, MAN2C1, MANBA, AGA, ENGASE, CTSA, NEU2, NEU3, GLB1, NEU4, NEU1, GALNS, HEXB, HEXDC, HEXA, FUCA2, FUCA1

Subsystem: N-glycan metabolism